One subsystem of SRR9274664.asm1 (Gibbons-Lab/2021_microbiome_course_data), a genome-scale metabolic model of an organism or community that the file does not name: 4 reactions and 6 genes.
The model file names no subsystems; reactions are grouped by the subsystem or pathway that their identifiers have in BiGG, VMH, KEGG or MetaCyc, so a group may be only a fragment of its pathway.

- Decanoyl CoA + NAD+ <-> Trans-Dec-2-enoyl-CoA + H+ + NADH in the cytosol. Acyl CoA dehydrogenase  decanoyl CoA (EC 1.3.99.3), encoded by k141_17_29. MetaNetX MNXR95312.
- Dodecanoyl CoA n C120CoA + NAD+ <-> H+ + NADH + Trans Dodec 2 enoyl CoA in the cytosol. Acyl CoA dehydrogenase  dodecanoyl CoA, encoded by k141_17_29. MetaNetX MNXR95314.
- NAD+ + Palmitoyl-CoA (n-C16:0CoA) <-> H+ + Trans-Hexadec-2-enoyl-CoA + NADH in the cytosol. Acyl-CoA dehydrogenase (hexadecanoyl-CoA), encoded by k141_17_29. Rhea 46072, 46073; MetaNetX MNXR95316.
- Acetyl-CoA + 17 H+ + 6 Malonyl CoA + 12 NADPH -> 6 CO2 + 7 CoA + 5 H2O + 12 NADP+ + Tetradecanoate (n-C14:0) in the cytosol. B-ketoacyl synthetase (n-C14:0) (EC 2.3.1.41), encoded by (k141_15_322 and k141_16_379 and k141_28_127 and k141_34_15) or (k141_15_322 and k141_16_379 and k141_28_127 and k141_32_43 and k141_34_15). MetaNetX MNXR100917.

Subsystem: Lipids